Galactose metabolism in Bacteroides celer
Subsystem of 2025659.0 (lanl/friendlyNets), a genome-scale metabolic model of Bacteroides celer. It holds 9 reactions and 15 genes.
The model file names no subsystems; reactions are grouped by the subsystem or pathway that their identifiers have in BiGG, VMH, KEGG or MetaCyc, so a group may be only a fragment of its pathway.

reaction | equation | compartment | EC | gene rule | PMID
rxn02314_c0: ATP:D-tagatose-6-phosphate 1-phosphotransferase | D-Tagatose 6-phosphate + ATP => D-Tagatose 1,6-biphosphate + ADP + H+ | cytosol | 2.7.1.11, 2.7.1.144, 2.7.1.56 | WP_099147220.1 or WP_004297914.1 | -
rxn00214_c0: UDPglucose 4-epimerase | UDP-glucose <=> UDP-galactose | cytosol | 5.1.3.2 | WP_099147632.1 or WP_004295588.1 or WP_099145930.1 or WP_099147633.1 or WP_004324161.1 | -
rxn06934_c0: Protein-N(pai)-phosphohistidine:sugar N(pai)-phosphotransferase | Dulcose + Protein N-pros-phosphohistidine <=> Protein histidine + Galactitol 1-phosphate | cytosol | 2.7.1.69 | WP_099145983.1 | -
rxn03504_c0: N-Acetyl-D-galactosamine 6-phosphate amidohydrolase | N-Acetyl-D-galactosamine 6-phosphate + H2O <=> D-Galactosamine 6-phosphate + Acetate | cytosol | 3.5.1.25 | WP_099145913.1 or WP_099146332.1 or WP_099145912.1 | -
rxn02596_c0: a-galactosidase (stachyose) | Stachyose + H2O => Galactose + Melitose | cytosol | 3.2.1.22 | WP_099146870.1 or WP_176553110.1 or WP_004302512.1 | -
rxn00817_c0: melibiose galactohydrolase | Melibiose + H2O <=> D-Glucose + Galactose | cytosol | 3.2.1.22 | WP_099146870.1 or WP_176553110.1 or WP_004302512.1 | -
rxn00808_c0: ATP:D-galactose 1-phosphotransferase | ATP + Galactose => D-Galactose 1-phosphate + ADP + H+ | cytosol | 2.7.1.6 | WP_008648242.1 | -
rxn00818_c0: Raffinose galactohydrolase | Melitose + H2O => Sucrose + Galactose | cytosol | 3.2.1.22 | WP_099146870.1 or WP_176553110.1 or WP_004302512.1 | -
rxn03838_c0: rxn03838 | Manninotriose + H2O => Galactose + Melibiose | cytosol | 3.2.1.22 | WP_099146870.1 or WP_176553110.1 or WP_004302512.1 | -

Genes: WP_099147220.1, WP_004297914.1, WP_099147632.1, WP_004295588.1, WP_099145930.1, WP_099147633.1, WP_004324161.1, WP_099145983.1, WP_099146870.1, WP_176553110.1, WP_004302512.1, WP_099145913.1, WP_099146332.1, WP_099145912.1, WP_008648242.1